# Biosynthesis of secondary metabolites - Primulina huaijiensis (part 3 of 4)
KEGG pathway phua01110
Organism: Primulina huaijiensis (Eukaryotes > Plants > Eudicots > African violet family)
Derived from the reference map by orthology, which does not show that the pathway is active here.
Only part of this genome's gene assignments is listed here.

## Further reactions
Cinnamoyl-CoA <=> p-Coumaroyl-CoA. Cinnamoyl-CoA + [Reduced NADPH---hemoprotein reductase] + Oxygen <=> p-Coumaroyl-CoA + [Oxidized NADPH---hemoprotein reductase] + H2O (R08815, EC 1.14.14.91). Catalysed by trans-cinnamate 4-monooxygenase: 140957506, 140959554, 140973015.
p-Coumaroyl-CoA <=> p-Coumaroyl quinic acid. p-Coumaroyl-CoA + Quinate <=> CoA + p-Coumaroyl quinic acid (R07432, EC 2.3.1.133). Catalysed by shikimate O-hydroxycinnamoyltransferase: 140975724, 140983717, 140990890, 140991516, 140991738.
p-Coumaroyl quinic acid <=> Chlorogenate. p-Coumaroyl quinic acid + [Reduced NADPH---hemoprotein reductase] + Oxygen <=> Chlorogenate + [Oxidized NADPH---hemoprotein reductase] + H2O (R04342, EC 1.14.14.96). Catalysed by 5-O-(4-coumaroyl)-D-quinate 3'-monooxygenase: 140957294, 140961930, 140968121, 140968128.
Caffeoyl-CoA <=> Chlorogenate. Caffeoyl-CoA + Quinate <=> CoA + Chlorogenate (R01945, EC 2.3.1.133). Catalysed by shikimate O-hydroxycinnamoyltransferase: 140975724, 140983717, 140990890, 140991516, 140991738.
Caffeoyl-CoA <=> Eriodictyol chalcone. Caffeoyl-CoA + 3 Malonyl-CoA <=> Eriodictyol chalcone + 4 CoA + 3 CO2 (R07988, EC 2.3.1.74). Catalysed by chalcone synthase: 140960690, 140984048, 140989058.
Very-long-chain acyl-CoA + Malonyl-CoA <=> Very-long-chain 3-oxoacyl-CoA. Very-long-chain acyl-CoA + Malonyl-CoA <=> Very-long-chain 3-oxoacyl-CoA + CO2 + CoA (R10825, EC 2.3.1.199). Catalysed by 3-ketoacyl-CoA synthase: 140958500, 140961433, 140966008, 140966137, 140967692, 140969634, 140970898, 140971063, 140983235, 140983540, 140984515, 140984531, 140984537, 140984796, 140986799, 140987814, 140990022.
Malonyl-CoA <=> Dodecanoyl-[acyl-carrier protein]. Malonyl-CoA + Acetyl-CoA <=> Dodecanoyl-[acyl-carrier protein] (R11671). Catalysed by 3-oxoacyl-[acyl-carrier protein] reductase: 140962360, 140968184; enoyl-[acyl-carrier protein] reductase I: 140967154, 140969766, 140990915; [acyl-carrier-protein] S-malonyltransferase: 140979414, 140980291.
4-Hydroxybenzoate + all-trans-Nonaprenyl diphosphate <=> 3-Nonaprenyl-4-hydroxybenzoate. all-trans-Nonaprenyl diphosphate + 4-Hydroxybenzoate <=> Diphosphate + 3-Nonaprenyl-4-hydroxybenzoate (R07273, EC 2.5.1.39). Catalysed by 4-hydroxybenzoate polyprenyltransferase: 140978407.
(9Z,12Z,15Z)-Octadecatrienoic acid <=> 9(S)-HPOT. (9Z,12Z,15Z)-Octadecatrienoic acid + Oxygen <=> 9(S)-HPOT (R07864, EC 1.13.11.12). Catalysed by lipoxygenase: 140991350.
9(S)-HPOT <=> 9,10-EOT. 9(S)-HPOT <=> 9,10-EOT + H2O (R07865, EC 4.2.1.92). Catalysed by hydroperoxide dehydratase: 140982750.
3-Hexenal <=> 3-Hexenol. 3-Hexenal + NADH + H+ <=> 3-Hexenol + NAD+ (R10783, EC 1.1.1.1). Catalysed by alcohol dehydrogenase class-P: 140988221, 140960871, 140975153, 140975439, 140989200.
Mandelonitrile <=> Hydrogen cyanide. Mandelonitrile <=> Hydrogen cyanide + Benzaldehyde (R01767, EC 4.1.2.10). Catalysed by (R)-mandelonitrile lyase: 140979524, 140981764.
L-Cysteine + Hydrogen cyanide <=> 3-Cyano-L-alanine. L-Cysteine + Hydrogen cyanide <=> Hydrogen sulfide + 3-Cyano-L-alanine (R03524, EC 4.4.1.9). Catalysed by L-3-cyanoalanine synthase/ cysteine synthase: 140985187.
3-Cyano-L-alanine <=> L-Aspartate. 3-Cyano-L-alanine + 2 H2O <=> L-Aspartate + Ammonia (R00486, EC 3.5.5.4). Catalysed by beta-cyano-L-alanine hydratase/nitrilase: 140959659.
L-Aspartate <=> Oxaloacetate. L-Aspartate + 2-Oxoglutarate <=> Oxaloacetate + L-Glutamate (R00355, EC 2.6.1.1). Catalysed by aspartate aminotransferase, chloroplastic: 140967048; aspartate aminotransferase, cytoplasmic: 140984823, 140987879; aspartate aminotransferase, mitochondrial: 140977728.
Oxaloacetate <=> Phosphoenolpyruvate. ATP + Oxaloacetate <=> ADP + Phosphoenolpyruvate + CO2 (R00341, EC 4.1.1.49). Catalysed by phosphoenolpyruvate carboxykinase (ATP): 140962137, 140963319, 140970879.
Pyruvate <=> Phosphoenolpyruvate. ATP + Pyruvate <=> ADP + Phosphoenolpyruvate (R00200, EC 2.7.1.40). Catalysed by pyruvate kinase: 140957003, 140959509, 140969631, 140969975, 140971194, 140977089, 140977269, 140979979, 140980908, 140983218, 140987795, 140989852, 140990294.
Pyruvate <=> Acetyl-CoA. Pyruvate + CoA + NAD+ <=> Acetyl-CoA + CO2 + NADH + H+ (R00209, EC 1.2.1.104). Catalysed by pyruvate dehydrogenase E1 component subunit alpha: 140959499, 140979295, 140981481, 140983561; pyruvate dehydrogenase E1 component subunit beta: 140967407, 140988611, 140988963; dihydrolipoyl dehydrogenase: 140961397, 140966949, 140987959; pyruvate dehydrogenase E2 component (dihydrolipoyllysine-residue acetyltransferase): 140961943, 140971654, 140979743, 140981216, 140982804, 140986091, 140986704, 140989696, 140991630.
Caffeate <=> Caffeoyl-CoA. ATP + Caffeate + CoA <=> AMP + Diphosphate + Caffeoyl-CoA (R01943, EC 6.2.1.12). Catalysed by 4-coumarate--CoA ligase: 140958954, 140965645, 140969147, 140975714, 140978339, 140991908.
Ferulate <=> Feruloyl-CoA. ATP + Ferulate + CoA <=> AMP + Diphosphate + Feruloyl-CoA (R02194, EC 6.2.1.12). Catalysed by 4-coumarate--CoA ligase: 140958954, 140965645, 140969147, 140975714, 140978339, 140991908.
5-Hydroxyferuloyl-CoA <=> 5-Hydroxyconiferaldehyde. 5-Hydroxyferuloyl-CoA + NADPH + H+ <=> 5-Hydroxyconiferaldehyde + CoA + NADP+ (R06569, EC 1.2.1.44). Catalysed by cinnamoyl-CoA reductase: 140956310, 140957845, 140973229, 140974813.
5-Hydroxyconiferaldehyde <=> 5-Hydroxyconiferyl alcohol. 5-Hydroxyconiferaldehyde + NADPH + H+ <=> 5-Hydroxyconiferyl alcohol + NADP+ (R06570, EC 1.1.1.195). Catalysed by cinnamyl-alcohol dehydrogenase: 140957729, 140961793, 140962026, 140964983, 140968169, 140971575.
Sinapyl alcohol <=> Syringyl lignin (R03919, EC 1.11.1.7). Catalysed by peroxidase: 140964456, 140965069, 140967693, 140970992, 140971047, 140974352, 140976223, 140978462, 140980368, 140982855, 140983489, 140983605, 140984189, 140988233, 140988281, 140990969, 140991745; peroxiredoxin 6: 140966519.
5-Hydroxyferuloyl-CoA <=> Sinapoyl-CoA. 5-Hydroxyferuloyl-CoA + S-Adenosyl-L-methionine <=> Sinapoyl-CoA + S-Adenosyl-L-homocysteine (R06578, EC 2.1.1.104). Catalysed by caffeoyl-CoA O-methyltransferase: 140958573, 140986406.
Ferulate <=> 5-Hydroxyferulic acid. Ferulate + NADPH + H+ + Oxygen <=> 5-Hydroxyferulic acid + NADP+ + H2O (R07440, EC 1.14.13.-). Catalysed by ferulate-5-hydroxylase: 140974109.
Sinapate <=> Sinapoyl-CoA. ATP + Sinapate + CoA <=> AMP + Diphosphate + Sinapoyl-CoA (R02221, EC 6.2.1.12). Catalysed by 4-coumarate--CoA ligase: 140958954, 140965645, 140969147, 140975714, 140978339, 140991908.
5-Hydroxyferulic acid <=> 5-Hydroxyferuloyl-CoA. 5-Hydroxyferulic acid + CoA + ATP <=> 5-Hydroxyferuloyl-CoA + AMP + Diphosphate (R06583, EC 6.2.1.12). Catalysed by 4-coumarate--CoA ligase: 140958954, 140965645, 140969147, 140975714, 140978339, 140991908.
3,4-Dihydroxy-L-phenylalanine <=> Dopamine. 3,4-Dihydroxy-L-phenylalanine <=> Dopamine + CO2 (R02080, EC 4.1.1.28). Catalysed by aromatic-L-amino-acid/L-tryptophan decarboxylase: 140973440, 140978220, 140981099.
Dopamine <=> 3,4-Dihydroxyphenylacetaldehyde. Dopamine + H2O + Oxygen <=> 3,4-Dihydroxyphenylacetaldehyde + Ammonia + Hydrogen peroxide (R04300, EC 1.4.3.21). Catalysed by primary-amine oxidase: 140969645, 140969662, 140969663, 140970041, 140975466, 140980695, 140980920, 140986220.
L-Tyrosine <=> 3-(4-Hydroxyphenyl)pyruvate. L-Tyrosine + 2-Oxoglutarate <=> 3-(4-Hydroxyphenyl)pyruvate + L-Glutamate (R00734, EC 2.6.1.1, 2.6.1.5, 2.6.1.9). Catalysed by aspartate aminotransferase, chloroplastic: 140967048; tyrosine aminotransferase: 140988203, 140988743; histidinol-phosphate aminotransferase: 140984750; aspartate aminotransferase, cytoplasmic: 140984823, 140987879; aspartate aminotransferase, mitochondrial: 140977728; bifunctional aspartate aminotransferase and glutamate/aspartate-prephenate aminotransferase: 140964742.
L-Tyrosine <=> Tyramine. L-Tyrosine <=> Tyramine + CO2 (R00736, EC 4.1.1.28). Catalysed by aromatic-L-amino-acid/L-tryptophan decarboxylase: 140973440, 140978220, 140981099.
Caffeic aldehyde <=> Caffeoyl-CoA. Caffeic aldehyde + CoA + NADP+ <=> Caffeoyl-CoA + NADPH + H+ (R01941, EC 1.2.1.44). Catalysed by cinnamoyl-CoA reductase: 140956310, 140957845, 140973229, 140974813.
Caffeic aldehyde <=> Caffeyl alcohol. Caffeic aldehyde + NADPH + H+ <=> Caffeyl alcohol + NADP+ (R06571, EC 1.1.1.195). Catalysed by cinnamyl-alcohol dehydrogenase: 140957729, 140961793, 140962026, 140964983, 140968169, 140971575.
Coniferyl alcohol <=> Guaiacyl lignin (R02596, EC 1.11.1.7). Catalysed by peroxidase: 140964456, 140965069, 140967693, 140970992, 140971047, 140974352, 140976223, 140978462, 140980368, 140982855, 140983489, 140983605, 140984189, 140988233, 140988281, 140990969, 140991745; peroxiredoxin 6: 140966519.
Coniferyl alcohol <=> 5-Hydroxyconiferyl alcohol. Coniferyl alcohol + NADPH + H+ + Oxygen <=> 5-Hydroxyconiferyl alcohol + NADP+ + H2O (R06573, EC 1.14.13.-). Catalysed by ferulate-5-hydroxylase: 140974109.
Coniferyl aldehyde <=> Ferulate. Coniferyl aldehyde + H2O + NAD+ <=> Ferulate + NADH + H+ (R05700, EC 1.2.1.68). Catalysed by coniferyl-aldehyde dehydrogenase: 140965122, 140984102, 140991702.
Coniferyl aldehyde <=> Ferulate. Coniferyl aldehyde + H2O + NADP+ <=> Ferulate + NADPH + H+ (R05701, EC 1.2.1.68). Catalysed by coniferyl-aldehyde dehydrogenase: 140965122, 140984102, 140991702.
4-Coumaryl alcohol <=> p-Hydroxyphenyl lignin (R04007, EC 1.11.1.7). Catalysed by peroxidase: 140964456, 140965069, 140967693, 140970992, 140971047, 140974352, 140976223, 140978462, 140980368, 140982855, 140983489, 140983605, 140984189, 140988233, 140988281, 140990969, 140991745; peroxiredoxin 6: 140966519.
Sinapoyl aldehyde <=> Sinapoyl-CoA. Sinapoyl aldehyde + CoA + NADP+ <=> Sinapoyl-CoA + NADPH + H+ (R02220, EC 1.2.1.44). Catalysed by cinnamoyl-CoA reductase: 140956310, 140957845, 140973229, 140974813.
Sinapoyl aldehyde <=> Sinapate. Sinapoyl aldehyde + NAD+ + H2O <=> Sinapate + NADH + H+ (R07441, EC 1.2.1.68). Catalysed by coniferyl-aldehyde dehydrogenase: 140965122, 140984102, 140991702.
Sinapoyl aldehyde <=> Sinapate. Sinapoyl aldehyde + NADP+ + H2O <=> Sinapate + NADPH + H+ (R07442, EC 1.2.1.68). Catalysed by coniferyl-aldehyde dehydrogenase: 140965122, 140984102, 140991702.
Geranylgeranyl diphosphate <=> Phytyl diphosphate. Geranylgeranyl diphosphate + 3 H+ + 3 NADPH <=> Phytyl diphosphate + 3 NADP+ (R02063, EC 1.3.1.83). Catalysed by geranylgeranyl diphosphate/geranylgeranyl-bacteriochlorophyllide a reductase: 140972896.
Geranylgeranyl diphosphate <=> all-trans-Nonaprenyl diphosphate. Geranylgeranyl diphosphate + 5 Isopentenyl diphosphate <=> all-trans-Nonaprenyl diphosphate + 5 Diphosphate (R09251, EC 2.5.1.85). Catalysed by all-trans-nonaprenyl-diphosphate synthase: 140964443, 140977193, 140988014.
all-trans-Neurosporene <=> beta-Zeacarotene (R04801, EC 5.5.1.19). Catalysed by lycopene beta-cyclase: 140963496, 140968042.
Dimethylallyl diphosphate <=> tRNA containing 6-isopentenyladenosine. Dimethylallyl diphosphate + tRNA adenine <=> Diphosphate + tRNA containing 6-isopentenyladenosine (R01122, EC 2.5.1.75). Catalysed by tRNA dimethylallyltransferase: 140956961.
N6-(Delta2-Isopentenyl)-adenine <=> Adenine. N6-(Delta2-Isopentenyl)-adenine + H2O + Acceptor <=> Adenine + 3-Methyl-2-butenal + Reduced acceptor (R05708, EC 1.5.99.12). Catalysed by cytokinin dehydrogenase: 140956645, 140963023, 140970428, 140970430, 140970605.
Dimethylallyl diphosphate <=> 1-Hydroxy-2-methyl-2-butenyl 4-diphosphate. Dimethylallyl diphosphate + 2 Oxidized ferredoxin + H2O <=> 1-Hydroxy-2-methyl-2-butenyl 4-diphosphate + 2 Reduced ferredoxin + 2 H+ (R08210, EC 1.17.7.4). Catalysed by 4-hydroxy-3-methylbut-2-en-1-yl diphosphate reductase: 140969309, 140969317, 140985251, 140988558.
Menaquinone <=> Menaquinol. Menaquinone + H+ + NADH <=> Menaquinol + NAD+ (R02964, EC 1.6.5.2). Catalysed by NAD(P)H dehydrogenase (quinone): 140960209, 140963359, 140967924, 140970904, 140987216.
Phylloquinol <=> Phylloquinone. Phylloquinone + NADH + H+ <=> Phylloquinol + NAD+ (R03816, EC 1.6.5.2). Catalysed by NAD(P)H dehydrogenase (quinone): 140960209, 140963359, 140967924, 140970904, 140987216.
L-Glutamate <=> 2-Oxoglutarate. 2 L-Glutamate + NAD+ <=> L-Glutamine + 2-Oxoglutarate + NADH + H+ (R00093, EC 1.4.1.14). Catalysed by glutamate synthase (NADH): 140969974, 140973765.
2-Oxoglutarate <=> Succinyl-CoA. 2-Oxoglutarate + CoA + NAD+ <=> Succinyl-CoA + CO2 + NADH + H+ (R08549, EC 1.2.1.105). Catalysed by 2-oxoglutarate dehydrogenase E1 component: 140956492, 140960271; dihydrolipoyl dehydrogenase: 140961397, 140966949, 140987959; 2-oxoglutarate dehydrogenase E2 component (dihydrolipoamide succinyltransferase): 140971506.
L-Glutamate <=> L-Glutamyl 5-phosphate. ATP + L-Glutamate <=> ADP + L-Glutamyl 5-phosphate (R00239, EC 2.7.2.11). Catalysed by delta-1-pyrroline-5-carboxylate synthetase: 140960904, 140982709.
L-Glutamate <=> N-Acetyl-L-glutamate. Acetyl-CoA + L-Glutamate <=> CoA + N-Acetyl-L-glutamate (R00259, EC 2.3.1.1). Catalysed by glutamate N-acetyltransferase / amino-acid N-acetyltransferase: 140962091; amino-acid N-acetyltransferase: 140974416.
N-Acetyl-L-glutamate <=> N-Acetyl-L-glutamate 5-phosphate. ATP + N-Acetyl-L-glutamate <=> ADP + N-Acetyl-L-glutamate 5-phosphate (R02649, EC 2.7.2.8). Catalysed by acetylglutamate kinase: 140986809.
Uroporphyrinogen I <=> Coproporphyrinogen I. Uroporphyrinogen I <=> Coproporphyrinogen I + 4 CO2 (R04972, EC 4.1.1.37). Catalysed by uroporphyrinogen decarboxylase: 140977065, 140982689.
Coproporphyrinogen III <=> Coproporphyrin III. Coproporphyrinogen III + 3 Oxygen <=> Coproporphyrin III + 3 Hydrogen peroxide (R04178, EC 1.3.3.15). Catalysed by protoporphyrinogen/coproporphyrinogen III oxidase: 140969428, 140982762, 140986454.
Protoporphyrin <=> Magnesium protoporphyrin. ATP + Protoporphyrin + Magnesium cation + H2O <=> ADP + Orthophosphate + Magnesium protoporphyrin + 2 H+ (R03877, EC 6.6.1.1). Catalysed by magnesium chelatase subunit H: 140963555; magnesium chelatase subunit D: 140959111; magnesium chelatase subunit I: 140984433, 140987909.
Magnesium protoporphyrin <=> Magnesium protoporphyrin monomethyl ester. S-Adenosyl-L-methionine + Magnesium protoporphyrin <=> S-Adenosyl-L-homocysteine + Magnesium protoporphyrin monomethyl ester (R04237, EC 2.1.1.11). Catalysed by magnesium-protoporphyrin O-methyltransferase: 140957350.
Magnesium protoporphyrin monomethyl ester <=> 13(1)-Hydroxy-magnesium-protoporphyrin IX 13-monomethyl ester. Magnesium protoporphyrin monomethyl ester + NADPH + H+ + Oxygen <=> 13(1)-Hydroxy-magnesium-protoporphyrin IX 13-monomethyl ester + NADP+ + H2O (R06265, EC 1.14.13.81). Catalysed by magnesium-protoporphyrin IX monomethyl ester (oxidative) cyclase: 140961471, 140968139.
13(1)-Hydroxy-magnesium-protoporphyrin IX 13-monomethyl ester <=> 13(1)-Oxo-magnesium-protoporphyrin IX 13-monomethyl ester. 13(1)-Hydroxy-magnesium-protoporphyrin IX 13-monomethyl ester + NADPH + H+ + Oxygen <=> 13(1)-Oxo-magnesium-protoporphyrin IX 13-monomethyl ester + NADP+ + 2 H2O (R06266, EC 1.14.13.81). Catalysed by magnesium-protoporphyrin IX monomethyl ester (oxidative) cyclase: 140961471, 140968139.
13(1)-Oxo-magnesium-protoporphyrin IX 13-monomethyl ester <=> Divinylprotochlorophyllide. 13(1)-Oxo-magnesium-protoporphyrin IX 13-monomethyl ester + NADPH + H+ + Oxygen <=> Divinylprotochlorophyllide + NADP+ + 2 H2O (R06267, EC 1.14.13.81). Catalysed by magnesium-protoporphyrin IX monomethyl ester (oxidative) cyclase: 140961471, 140968139.
Heme <=> Heme O. Heme + H2O + trans,trans-Farnesyl diphosphate <=> Heme O + Diphosphate (R07411, EC 2.5.1.141). Catalysed by heme o synthase: 140970645.
Heme O <=> Heme A. Heme O + H2O + 2 Acceptor <=> Heme A + 2 Reduced acceptor (R07412, EC 1.17.99.9). Catalysed by heme a synthase: 140960421.
Heme <=> Biliverdin. Heme + 6 Reduced ferredoxin + 3 Oxygen + 6 H+ <=> Biliverdin + Fe2+ + CO + 6 Oxidized ferredoxin + 3 H2O (R11579, EC 1.14.15.20). Catalysed by heme oxygenase (biliverdin-producing, ferredoxin): 140971374, 140991704.
3-Phospho-D-glycerate <=> 3-Phospho-D-glyceroyl phosphate. ATP + 3-Phospho-D-glycerate <=> ADP + 3-Phospho-D-glyceroyl phosphate (R01512, EC 2.7.2.3). Catalysed by phosphoglycerate kinase: 140959474, 140976824, 140978109, 140981089, 140981092.
3-Phospho-D-glycerate <=> 3-Phosphonooxypyruvate. 3-Phospho-D-glycerate + NAD+ <=> 3-Phosphonooxypyruvate + NADH + H+ (R01513, EC 1.1.1.95). Catalysed by D-3-phosphoglycerate dehydrogenase / 2-oxoglutarate reductase: 140966798, 140971532, 140986203, 140987102.
L-Serine <=> Pyruvate. L-Serine <=> Pyruvate + Ammonia (R00220, EC 4.3.1.19). Catalysed by threonine dehydratase: 140969307, 140971202, 140991841.
L-Serine <=> O-Phospho-L-serine. O-Phospho-L-serine + H2O <=> L-Serine + Orthophosphate (R00582, EC 3.1.3.3). Catalysed by phosphoserine phosphatase: 140956382, 140975599.
O-Phospho-L-serine <=> 3-Phosphonooxypyruvate. O-Phospho-L-serine + 2-Oxoglutarate <=> 3-Phosphonooxypyruvate + L-Glutamate (R04173, EC 2.6.1.52). Catalysed by phosphoserine aminotransferase: 140964955, 140975632.
L-Cystathionine <=> L-Homocysteine. L-Cystathionine + H2O <=> L-Homocysteine + Ammonia + Pyruvate (R01286, EC 4.4.1.13). Catalysed by cysteine-S-conjugate beta-lyase: 140961788.
2-(2'-Methylthio)ethylmalic acid <=> 3-(2'-Methylthio)ethylmalic acid (R08620, EC 4.2.1.170). Catalysed by 3-isopropylmalate/(R)-2-methylmalate dehydratase large subunit: 140970235, 140984616.
2-Oxo-5-methylthiopentanoic acid <=> Homomethionine. 2-Oxo-5-methylthiopentanoic acid + L-Amino acid <=> Homomethionine + 2-Oxo acid (R08622, EC 2.6.1.-). Catalysed by branched-chain amino acid aminotransferase: 140965416, 140974333, 140976249.
L-Homocysteine <=> L-Methionine. 5-Methyltetrahydropteroyltri-L-glutamate + L-Homocysteine <=> Tetrahydropteroyltri-L-glutamate + L-Methionine (R04405, EC 2.1.1.14). Catalysed by 5-methyltetrahydropteroyltriglutamate--homocysteine methyltransferase: 140971523, 140985174, 140985198, 140991423.
L-Homocysteine <=> L-Methionine. S-Methyl-L-methionine + L-Homocysteine <=> 2 L-Methionine (R11063, EC 2.1.1.10). Catalysed by homocysteine S-methyltransferase: 140973383, 140980177, 140982285.
2-Phospho-D-glycerate <=> Phosphoenolpyruvate. 2-Phospho-D-glycerate <=> Phosphoenolpyruvate + H2O (R00658, EC 4.2.1.11). Catalysed by enolase 1/2/3: 140973050, 140975613, 140985841, 140991561.
2-Phospho-D-glycerate <=> 3-Phospho-D-glycerate (R01518, EC 5.4.2.11, 5.4.2.12). Catalysed by 2,3-bisphosphoglycerate-dependent phosphoglycerate mutase: 140967868, 140969008; 2,3-bisphosphoglycerate-independent phosphoglycerate mutase: 140964364, 140976084; 2,3-bisphosphoglycerate-dependent phosphoglycerate mutase: 140976321.
Ammonia <=> L-Glutamine. L-Glutamine + H2O <=> L-Glutamate + Ammonia (R00256, EC 6.3.5.5). Catalysed by carbamoyl-phosphate synthase large subunit: 140956795, 140973607; carbamoyl-phosphate synthase small subunit: 140974490.
L-Proline <=> (S)-1-Pyrroline-5-carboxylate. L-Proline + NAD+ <=> (S)-1-Pyrroline-5-carboxylate + NADH + H+ (R01248, EC 1.5.1.2). Catalysed by pyrroline-5-carboxylate reductase: 140963411.
L-Proline <=> (S)-1-Pyrroline-5-carboxylate. L-Proline + NADP+ <=> (S)-1-Pyrroline-5-carboxylate + NADPH + H+ (R01251, EC 1.5.1.2). Catalysed by pyrroline-5-carboxylate reductase: 140963411.
ATP + Glycerol <=> ADP + sn-Glycerol 3-phosphate (R00847, EC 2.7.1.30). Catalysed by glycerol kinase: 140968883, 140975741.
Links sn-Glycerol 3-phosphate and Glycerol. sn-Glycerol 3-phosphate + H2O <=> Glycerol + Orthophosphate (R00841, EC 3.1.3.21). Catalysed by (DL)-glycerol-3-phosphatase: 140963461.
ADP <=> ATP. ATP + H2O <=> ADP + Orthophosphate (R00086, EC 3.6.1.15, 3.6.1.5). Catalysed by apyrase: 140957248; nucleoside-triphosphatase: 140964039; apyrase: 140979452.
Links 1-Acylglycerol and Glycerol. 1-Acylglycerol + H2O <=> Glycerol + Fatty acid (R01351, EC 3.1.1.23). Catalysed by acylglycerol lipase: 140960487.
Links D-Glyceraldehyde and D-Glycerate. D-Glyceraldehyde + NAD+ + H2O <=> D-Glycerate + NADH + H+ (R01752, EC 1.2.1.3). Catalysed by aldehyde dehydrogenase (NAD+): 140959830, 140960117, 140961902, 140961953, 140964432, 140983160, 140991154; aldehyde dehydrogenase family 7 member A1: 140986367.
Links Triacylglycerol and 1,2-Diacyl-sn-glycerol. Triacylglycerol + H2O <=> 1,2-Diacyl-sn-glycerol + Fatty acid (R02250, EC 3.1.1.3). Catalysed by TAG lipase / steryl ester hydrolase / phospholipase A2 / LPA acyltransferase: 140961405, 140991465.
1,2-Diacyl-sn-glycerol <=> Phosphatidate. Phosphatidate + H2O <=> 1,2-Diacyl-sn-glycerol + Orthophosphate (R02239, EC 3.1.3.4). Catalysed by phosphatidate phosphatase LPIN: 140971150; diacylglycerol diphosphate phosphatase / phosphatidate phosphatase: 140966141, 140967709, 140979769.
Phosphatidylserine <=> Phosphatidylethanolamine. Phosphatidylserine <=> Phosphatidylethanolamine + CO2 (R02055, EC 4.1.1.65). Catalysed by phosphatidylserine decarboxylase: 140969760, 140973547.
Phosphatidylethanolamine <=> Phosphatidate. Phosphatidylethanolamine + H2O <=> Ethanolamine + Phosphatidate (R02051, EC 3.1.4.4). Catalysed by phospholipase D1/2: 140961589, 140962867, 140968435, 140973260, 140973489, 140974207, 140975185, 140975612, 140975745, 140976331, 140986052, 140991035, 140991098; phospholipase D3/4: 140984403.
Phosphatidate <=> CDP-diacylglycerol. CTP + Phosphatidate <=> Diphosphate + CDP-diacylglycerol (R01799, EC 2.7.7.41). Catalysed by phosphatidate cytidylyltransferase: 140963130, 140963460, 140978551, 140981842, 140984421.
Phosphatidylcholine <=> Phosphatidate. Phosphatidylcholine + H2O <=> Phosphatidate + Choline (R01310, EC 3.1.4.4). Catalysed by phospholipase D1/2: 140961589, 140962867, 140968435, 140973260, 140973489, 140974207, 140975185, 140975612, 140975745, 140976331, 140986052, 140991035, 140991098; phospholipase D3/4: 140984403.
Phosphatidate <=> 1-Acyl-sn-glycerol 3-phosphate. Phosphatidate + CoA <=> 1-Acyl-sn-glycerol 3-phosphate + Acyl-CoA (R02241, EC 2.3.1.51). Catalysed by lysocardiolipin and lysophospholipid acyltransferase: 140973631; lysophospholipid acyltransferase: 140968479, 140970175; lysophosphatidic acid acyltransferase / lysophosphatidylinositol acyltransferase: 140967097, 140969849; TAG lipase / steryl ester hydrolase / phospholipase A2 / LPA acyltransferase: 140961405, 140991465.
Phosphatidylcholine <=> 1,2-Diacyl-sn-glycerol. Phosphatidylcholine + H2O <=> 1,2-Diacyl-sn-glycerol + Choline phosphate (R01312, EC 3.1.4.3). Catalysed by phospholipase C: 140957528, 140957670, 140958296, 140978698, 140980894, 140981919, 140991375.
1,2-Diacyl-sn-glycerol <=> Phosphatidate. ATP + 1,2-Diacyl-sn-glycerol <=> ADP + Phosphatidate (R02240, EC 2.7.1.107). Catalysed by diacylglycerol kinase (ATP): 140958975, 140960438, 140962972, 140964845, 140976734, 140978380, 140991093.
Links 1,2-Diacyl-sn-glycerol and Triacylglycerol. Phospholipid + 1,2-Diacyl-sn-glycerol <=> Lysophospholipid + Triacylglycerol (R05333, EC 2.3.1.158). Catalysed by phospholipid:diacylglycerol acyltransferase: 140962891, 140971452, 140986181.
Links Triacylglycerol and 1,2-Diacyl-sn-glycerol. Triacylglycerol + CoA <=> 1,2-Diacyl-sn-glycerol + Acyl-CoA (R02251, EC 2.3.1.20). Catalysed by diacylglycerol O-acyltransferase 1: 140984463; diacylglycerol O-acyltransferase 2, plant: 140974186, 140976419.
Phosphatidylcholine <=> (9Z,12Z,15Z)-Octadecatrienoic acid. Phosphatidylcholine + H2O <=> 1-Acyl-sn-glycero-3-phosphocholine + (9Z,12Z,15Z)-Octadecatrienoic acid (R07859, EC 3.1.1.4). Catalysed by TAG lipase / steryl ester hydrolase / phospholipase A2 / LPA acyltransferase: 140961405, 140991465.
Phosphatidylcholine <=> (9Z,12Z,15Z)-Octadecatrienoic acid. Phosphatidylcholine + H2O <=> 2-Acyl-sn-glycero-3-phosphocholine + (9Z,12Z,15Z)-Octadecatrienoic acid (R07860, EC 3.1.1.32). Catalysed by phospholipase A1: 140964413, 140974064, 140978494.
Phosphatidylethanolamine <=> 1,2-Diacyl-sn-glycerol. Phosphatidylethanolamine + H2O <=> 1,2-Diacyl-sn-glycerol + Ethanolamine phosphate (R02052, EC 3.1.4.3). Catalysed by phospholipase C: 140957528, 140957670, 140958296, 140978698, 140980894, 140981919, 140991375.
Phosphatidyl-N-methylethanolamine <=> Phosphatidyl-N-dimethylethanolamine. S-Adenosyl-L-methionine + Phosphatidyl-N-methylethanolamine <=> S-Adenosyl-L-homocysteine + Phosphatidyl-N-dimethylethanolamine (R03424, EC 2.1.1.71). Catalysed by phosphatidyl-N-methylethanolamine N-methyltransferase: 140957630, 140973248.
Phosphatidyl-N-dimethylethanolamine <=> Phosphatidylcholine. S-Adenosyl-L-methionine + Phosphatidyl-N-dimethylethanolamine <=> S-Adenosyl-L-homocysteine + Phosphatidylcholine (R01320, EC 2.1.1.71). Catalysed by phosphatidyl-N-methylethanolamine N-methyltransferase: 140957630, 140973248.
Phosphatidylethanolamine <=> 1,2-Diacyl-sn-glycerol. CDP-ethanolamine + 1,2-Diacyl-sn-glycerol <=> CMP + Phosphatidylethanolamine (R02057, EC 2.7.8.1). Catalysed by ethanolaminephosphotransferase: 140979718, 140980617.
Phosphatidylserine <=> Phosphatidylethanolamine. Phosphatidylethanolamine + L-Serine <=> Phosphatidylserine + Ethanolamine (R07376, EC 2.7.8.29). Catalysed by phosphatidylserine synthase 2: 140979771, 140981533.
ADP <=> ATP. ATP + NDP <=> ADP + Nucleoside triphosphate (R00331, EC 2.7.4.6). Catalysed by nucleoside-diphosphate kinase: 140963610, 140965630, 140970664, 140983615.
L-Ornithine <=> L-Glutamate 5-semialdehyde. L-Ornithine + 2-Oxoglutarate <=> L-Glutamate 5-semialdehyde + L-Glutamate (R00667, EC 2.6.1.13). Catalysed by ornithine--oxo-acid transaminase: 140964991.
L-Glutamate 5-semialdehyde <=> L-Glutamyl 5-phosphate. L-Glutamate 5-semialdehyde + Orthophosphate + NADP+ <=> L-Glutamyl 5-phosphate + NADPH + H+ (R03313, EC 1.2.1.41). Catalysed by delta-1-pyrroline-5-carboxylate synthetase: 140960904, 140982709.
N-Acetyl-L-glutamate 5-semialdehyde <=> N-Acetyl-L-glutamate 5-phosphate. N-Acetyl-L-glutamate 5-semialdehyde + Orthophosphate + NADP+ <=> N-Acetyl-L-glutamate 5-phosphate + NADPH + H+ (R03443, EC 1.2.1.38). Catalysed by N-acetyl-gamma-glutamyl-phosphate reductase: 140958131.
N-Methylputrescine <=> 1-Methylpyrrolinium. N-Methylputrescine + Oxygen + H+ <=> 1-Methylpyrrolinium + Hydrogen peroxide + Ammonia (R04027, EC 1.4.3.21). Catalysed by primary-amine oxidase: 140969645, 140969662, 140969663, 140970041, 140975466, 140980695, 140980920, 140986220.
S-Adenosylmethioninamine + Putrescine <=> Spermidine. S-Adenosylmethioninamine + Putrescine <=> 5'-Methylthioadenosine + Spermidine (R01920, EC 2.5.1.16). Catalysed by spermidine synthase: 140969973, 140973766, 140983146, 140990248.
sn-Glycerol 3-phosphate <=> Glycerone phosphate. sn-Glycerol 3-phosphate + NAD+ <=> Glycerone phosphate + NADH + H+ (R00842, EC 1.1.1.8). Catalysed by glycerol-3-phosphate dehydrogenase (NAD+): 140968988, 140969429, 140977386, 140982230, 140984882, 140986393.
sn-Glycerol 3-phosphate <=> Glycerone phosphate. sn-Glycerol 3-phosphate + FAD <=> Glycerone phosphate + FADH2 (R00848, EC 1.1.5.3). Catalysed by glycerol-3-phosphate dehydrogenase: 140973991.
sn-Glycerol 3-phosphate <=> 1-Acyl-sn-glycerol 3-phosphate. sn-Glycerol 3-phosphate + Acyl-CoA <=> 1-Acyl-sn-glycerol 3-phosphate + CoA (R00851, EC 2.3.1.15). Catalysed by glycerol-3-phosphate O-acyltransferase 3/4: 140984701, 140987554; glycerol-3-phosphate acyltransferase: 140959117, 140967421, 140977187, 140984394, 140987933, 140988752.
sn-Glycerol 3-phosphate <=> 2-Acyl-sn-glycerol 3-phosphate. sn-Glycerol 3-phosphate + Acyl-CoA <=> 2-Acyl-sn-glycerol 3-phosphate + CoA (R06872, EC 2.3.1.198). Catalysed by glycerol-3-phosphate acyltransferase: 140959117, 140967421, 140977187, 140984394, 140987933, 140988752.
D-Ribulose 5-phosphate <=> D-Xylulose 5-phosphate (R01529, EC 5.1.3.1). Catalysed by ribulose-phosphate 3-epimerase: 140956833, 140972903, 140974515.
4-Hydroxy-3-polyprenylbenzoate <=> 3,4-Dihydroxy-5-polyprenylbenzoate. 4-Hydroxy-3-polyprenylbenzoate + 2 Reduced [2Fe-2S] ferredoxin + Oxygen + 2 H+ <=> 3,4-Dihydroxy-5-polyprenylbenzoate + 2 Oxidized [2Fe-2S] ferredoxin + H2O (R08770, EC 1.14.15.45). Catalysed by 4-hydroxy-3-polyprenylbenzoate 5-hydroxylase / 2-methoxy-6-polyprenylphenol 4-hydroxylase: 140963670.
3-Methoxy-4-hydroxy-5-polyprenylbenzoate <=> 2-Polyprenyl-6-methoxyphenol. 3-Methoxy-4-hydroxy-5-polyprenylbenzoate <=> 2-Polyprenyl-6-methoxyphenol + CO2 (R08772, EC 4.1.1.130). Catalysed by 4-hydroxy-3-methoxy-5-polyprenylbenzoate decarboxylase: 140957891, 140974559.
2-Polyprenyl-6-methoxyphenol <=> 2-Polyprenyl-6-methoxy-1,4-benzoquinone. 2-Polyprenyl-6-methoxyphenol + Oxygen <=> 2-Polyprenyl-6-methoxy-1,4-benzoquinone + H2O (R08773, EC 1.14.13.-). Catalysed by 4-hydroxy-3-polyprenylbenzoate 5-hydroxylase / 2-methoxy-6-polyprenylphenol 4-hydroxylase: 140963670.
2-Polyprenyl-6-methoxy-1,4-benzoquinone <=> 2-Polyprenyl-3-methyl-6-methoxy-1,4-benzoquinone. 2-Polyprenyl-6-methoxy-1,4-benzoquinone + S-Adenosyl-L-methionine <=> 2-Polyprenyl-3-methyl-6-methoxy-1,4-benzoquinone + S-Adenosyl-L-homocysteine (R08774). Catalysed by 2-methoxy-6-polyprenyl-1,4-benzoquinol methylase: 140967941.
D-Fructose 6-phosphate <=> D-Fructose 1,6-bisphosphate. ATP + D-Fructose 6-phosphate <=> ADP + D-Fructose 1,6-bisphosphate (R00756, EC 2.7.1.11). Catalysed by 6-phosphofructokinase 1: 140963013, 140971401, 140974183, 140976839, 140979868, 140982809.
D-Fructose 1,6-bisphosphate <=> Glycerone phosphate + D-Glyceraldehyde 3-phosphate (R01068, EC 4.1.2.13). Catalysed by fructose-bisphosphate aldolase, class I: 140959585, 140966103, 140967686, 140981288, 140985272, 140985814, 140986275, 140987859, 140991532.
D-Glyceraldehyde 3-phosphate <=> Glycerone phosphate (R01015, EC 5.3.1.1). Catalysed by triosephosphate isomerase (TIM): 140959694, 140962707, 140965883, 140970480, 140982218, 140988048.
D-Glyceraldehyde 3-phosphate <=> 3-Phospho-D-glyceroyl phosphate. D-Glyceraldehyde 3-phosphate + Orthophosphate + NAD+ <=> 3-Phospho-D-glyceroyl phosphate + NADH + H+ (R01061, EC 1.2.1.12). Catalysed by glyceraldehyde 3-phosphate dehydrogenase (phosphorylating): 140963063, 140969392, 140970766, 140976453, 140978113, 140981263, 140986389, 140991664.
D-Glyceraldehyde 3-phosphate + D-Fructose 6-phosphate <=> D-Erythrose 4-phosphate + D-Xylulose 5-phosphate. D-Fructose 6-phosphate + D-Glyceraldehyde 3-phosphate <=> D-Erythrose 4-phosphate + D-Xylulose 5-phosphate (R01067, EC 2.2.1.1). Catalysed by transketolase: 140958559, 140972780, 140985728.
D-Glyceraldehyde 3-phosphate + Sedoheptulose 7-phosphate <=> D-Xylulose 5-phosphate + D-Ribose 5-phosphate. Sedoheptulose 7-phosphate + D-Glyceraldehyde 3-phosphate <=> D-Ribose 5-phosphate + D-Xylulose 5-phosphate (R01641, EC 2.2.1.1). Catalysed by transketolase: 140958559, 140972780, 140985728.
D-Ribose 5-phosphate <=> 5-Phospho-alpha-D-ribose 1-diphosphate. ATP + D-Ribose 5-phosphate <=> AMP + 5-Phospho-alpha-D-ribose 1-diphosphate (R01049, EC 2.7.6.1). Catalysed by ribose-phosphate pyrophosphokinase: 140980462, 140988824.
D-Ribose 5-phosphate <=> D-Ribulose 5-phosphate (R01056, EC 5.3.1.6). Catalysed by ribose 5-phosphate isomerase A: 140964929, 140969929, 140983801, 140988544.
D-Glyceraldehyde 3-phosphate + Sedoheptulose 7-phosphate <=> D-Erythrose 4-phosphate + D-Fructose 6-phosphate. Sedoheptulose 7-phosphate + D-Glyceraldehyde 3-phosphate <=> D-Erythrose 4-phosphate + D-Fructose 6-phosphate (R08575, EC 2.2.1.2). Catalysed by transaldolase: 140968573, 140970138, 140978601.
D-Fructose 6-phosphate <=> D-Fructose 1,6-bisphosphate. D-Fructose 1,6-bisphosphate + H2O <=> D-Fructose 6-phosphate + Orthophosphate (R00762, EC 3.1.3.11). Catalysed by fructose-1,6-bisphosphatase I: 140969078, 140969090, 140975161, 140983036, 140986667, 140986993.
D-Fructose 6-phosphate <=> D-Fructose 1,6-bisphosphate. Diphosphate + D-Fructose 6-phosphate <=> Orthophosphate + D-Fructose 1,6-bisphosphate (R00764, EC 2.7.1.90). Catalysed by diphosphate-dependent phosphofructokinase: 140961789, 140964713, 140966744, 140969474, 140983791.
2-Oxoadipate <=> Glutaryl-CoA. 2-Oxoadipate + CoA + NAD+ <=> Glutaryl-CoA + CO2 + NADH + H+ (R01933, EC 1.2.1.-). Catalysed by dihydrolipoyl dehydrogenase: 140961397, 140966949, 140987959; 2-oxoglutarate dehydrogenase E2 component (dihydrolipoamide succinyltransferase): 140971506.
L-2-Aminoadipate 6-semialdehyde <=> N6-(L-1,3-Dicarboxypropyl)-L-lysine. N6-(L-1,3-Dicarboxypropyl)-L-lysine + NAD+ + H2O <=> L-Glutamate + L-2-Aminoadipate 6-semialdehyde + NADH + H+ (R02313, EC 1.5.1.9). Catalysed by alpha-aminoadipic semialdehyde synthase: 140977325.
N6-(L-1,3-Dicarboxypropyl)-L-lysine <=> L-Lysine. N6-(L-1,3-Dicarboxypropyl)-L-lysine + NADP+ + H2O <=> L-Lysine + 2-Oxoglutarate + NADPH + H+ (R00716, EC 1.5.1.8). Catalysed by alpha-aminoadipic semialdehyde synthase: 140977325.
L-2-Aminoadipate <=> L-2-Aminoadipate 6-semialdehyde. L-2-Aminoadipate 6-semialdehyde + NAD+ + H2O <=> L-2-Aminoadipate + NADH + H+ (R03102, EC 1.2.1.31). Catalysed by aldehyde dehydrogenase family 7 member A1: 140986367.
L-2-Aminoadipate <=> L-2-Aminoadipate 6-semialdehyde. L-2-Aminoadipate 6-semialdehyde + NADP+ + H2O <=> L-2-Aminoadipate + NADPH + H+ (R03103, EC 1.2.1.31). Catalysed by aldehyde dehydrogenase family 7 member A1: 140986367.
Indole <=> L-Tryptophan. L-Serine + Indole <=> L-Tryptophan + H2O (R00674, EC 4.2.1.20). Catalysed by tryptophan synthase alpha chain: 140956674, 140973398; tryptophan synthase beta chain: 140959186, 140980312, 140981012; tryptophan synthase beta chain: 140974406.
S-Adenosyl-L-methionine <=> S-Adenosylmethioninamine. S-Adenosyl-L-methionine + H+ <=> S-Adenosylmethioninamine + CO2 (R00178, EC 4.1.1.50). Catalysed by S-adenosylmethionine decarboxylase: 140974409, 140976156, 140985021, 140988224.
Gibberellin A9 <=> Gibberellin A51. Gibberellin A9 + 2-Oxoglutarate + Oxygen <=> Gibberellin A51 + Succinate + CO2 (R06337, EC 1.14.11.13). Catalysed by gibberellin 2beta-dioxygenase: 140967359, 140987455.
Gibberellin A51 <=> Gibberellin A51-catabolite (R06343, EC 1.14.11.13). Catalysed by gibberellin 2beta-dioxygenase: 140967359, 140987455.
L-Arginine <=> Urea + L-Ornithine. L-Arginine + H2O <=> L-Ornithine + Urea (R00551, EC 3.5.3.1). Catalysed by arginase: 140956315.
